Tyrosine, Tryptophan, and Phenylalanine Metabolism in Nosocomiicoccus massiliensis NP2
Subsystem of EMBL GEMs Nosocomiicoccus massiliensis NP2, a genome-scale metabolic model of Nosocomiicoccus massiliensis NP2. It holds 12 reactions and 7 genes.
The model file names no subsystems; reactions are grouped by the subsystem or pathway that their identifiers have in BiGG, VMH, KEGG or MetaCyc, so a group may be only a fragment of its pathway.

- D-Erythrose 4-phosphate + H2O + Phosphoenolpyruvate → 2-Dehydro-3-deoxy-D-arabino-heptonate 7-phosphate + Phosphate in the cytosol. 3-deoxy-D-arabino-heptulosonate 7-phosphate synthetase (EC 2.5.1.54), encoded by WP_040929609.1.
- 2-Dehydro-3-deoxy-D-arabino-heptonate 7-phosphate → 3-Dehydroquinate + Phosphate in the cytosol. 3-dehydroquinate synthase (EC 4.2.3.4), no gene assigned.
- 3-Dehydroquinate → 3-Dehydroshikimate + H2O in the cytosol. 3-dehydroquinate dehydratase, irreversible (EC 4.2.1.10), encoded by WP_040929411.1.
- 3-Dehydroshikimate + H+ + NADPH ⇌ NADP+ + Shikimate in the cytosol. Shikimate dehydrogenase (EC 1.1.1.282), encoded by WP_040928407.1.
- ATP + Shikimate → ADP + H+ + Shikimate 5-phosphate in the cytosol. Shikimate kinase (EC 2.7.1.71), encoded by WP_040928344.1.
- Phosphoenolpyruvate + Shikimate 5-phosphate ⇌ 5-O-(1-Carboxyvinyl)-3-phosphoshikimate + Phosphate in the cytosol. 3-phosphoshikimate 1-carboxyvinyltransferase (EC 2.5.1.19), encoded by WP_052327219.1.
- 5-O-(1-Carboxyvinyl)-3-phosphoshikimate → Chorismate + Phosphate in the cytosol. Chorismate synthase (EC 4.2.3.5), encoded by WP_040928139.1.
- Chorismate → Prephenate in the cytosol. Chorismate mutase (EC 5.4.99.5), encoded by WP_040929609.1.
- NAD+ + Prephenate → 3-(4-Hydroxyphenyl)pyruvate + CO2 + NADH in the cytosol. Prephenate dehydrogenase (EC 1.3.1.12), no gene assigned.
- 2-Oxoglutarate + L-Tyrosine ⇌ 3-(4-Hydroxyphenyl)pyruvate + L-Glutamate in the cytosol. Tyrosine transaminase (EC 2.6.1.1, 2.6.1.5, 2.6.1.57), encoded by WP_040928130.1.
- 2-Oxoglutarate + L-Phenylalanine ⇌ L-Glutamate + Phenylpyruvate in the cytosol. Phenylalanine transaminase (EC 2.6.1.9), encoded by WP_040928130.1.
- CoA + Phenylpyruvate + Ferredoxin (oxidized form 4:2) ⇌ CO2 + H+ + Phenylacetyl-CoA + Ferredoxin (reduced form 4:2) in the cytosol. Indolepyruvate ferredoxin oxidoreductase (phenylpyvurate), no gene assigned.